akk_GCF_018847135.1 (Zhangjyfree/fast-mic-manuscript): sucrose biosynthesis III
Organism: an organism or community that the file does not name
4 reactions and 1 gene.

1. D-glucose-6-phosphate aldose-ketose-isomerase (rxn00558_c0), EC 5.3.1.9
   D-glucose-6-phosphate ⇌ D-fructose-6-phosphate  (cytosol)
   Genes: NZ_CP072025_1_2215

2. beta-D-Glucose 6-phosphate ketol-isomerase (rxn02380_c0), EC 5.3.1.9
   beta-D-Glucose 6-phosphate ⇌ D-fructose-6-phosphate  (cytosol)
   Genes: NZ_CP072025_1_2215

3. alpha-D-Glucose 6-phosphate ketol-isomerase (rxn01977_c0), EC 5.3.1.9
   D-glucose-6-phosphate ⇌ beta-D-Glucose 6-phosphate  (cytosol)
   Genes: NZ_CP072025_1_2215

4. alpha-D-Glucose 6-phosphate ketol-isomerase (rxn15364_c0), EC 5.3.1.9
   6-O-phosphonato-alpha-D-glucopyranose ⇌ 6-O-phosphonato-beta-D-fructofuranose  (cytosol)
   Genes: NZ_CP072025_1_2215